# Sulfur relay system - Palleronia sp. THAF1
KEGG pathway maru04122
Organism: Palleronia sp. THAF1 (Prokaryotes > Bacteria > Alphaproteobacteria > Palleronia)
Derived from the reference map by orthology, which does not show that the pathway is active here.
Class: Genetic Information Processing > Folding, sorting and degradation

Ubiquitin and ubiquitin-like proteins (Ubls) are signalling messengers that control many cellular functions, such as cell proliferation, apoptosis, and DNA repair. It is suggested that Ub-protein modification evolved from prokaryotic sulfurtransfer systems. Molybdenum cofactor (Moco) and thiamin are sulfur-containing cofactors whose biosynthesis includes a key sulfur transfer step that uses unique sulfur carrier proteins, MoaD and ThiS. Ubiquitin, MoaD, and ThiS are all structurally related proteins whose C-termini are activated through adenylation by homologous E1-like enzymes. s2T biosynthesis may share similar chemistry with Moco and thiamin synthesis. In Saccharomyces cerevisiae, Urm1 and Uba4 function as part of a ubl protein conjugation system, though they have sequence homology to bacterial sulfur-transfer enzymes and the ability to function in sulfur transfer.

## Interactions and regulation (reference wiring, genes placed by orthology)
  nifS activates sseA/rhdA1.
  nifS activates tusA.
  moaD activates moaE.

## Genes
  nifS (FIU81_07640): Cysteine desulfurase [K04487; EC 2.8.1.7]
  sseA (FIU81_15340): 3-mercaptopyruvate sulfurtransferase [K01011; EC 2.8.1.1, 2.8.1.2]
  rhdA1 (FIU81_04305): Putative thiosulfate sulfurtransferase precursor [K01011; EC 2.8.1.1, 2.8.1.2]
  tusA (FIU81_09525): Sulfurtransferase TusA [K04085; EC 2.8.1.-]
  mnmA (FIU81_09370): tRNA-specific 2-thiouridylase MnmA [K00566; EC 2.8.1.13]
  moaE (FIU81_00450): Molybdopterin synthase catalytic subunit [K03635; EC 2.8.1.12]
  moaA2 (FIU81_09650): Cyclic pyranopterin monophosphate synthase [K03639; EC 4.1.99.22]
  moaD (FIU81_00445): Molybdopterin synthase sulfur carrier subunit [K03636]
  moaC (FIU81_06070): Cyclic pyranopterin monophosphate synthase accessory protein [K03637; EC 4.6.1.17]
  moaB (FIU81_15125): Molybdenum cofactor biosynthesis protein B [K03638; EC 2.7.7.75]
